One subsystem of AGORA2 Escherichia coli FDA504, a genome-scale metabolic model of Escherichia coli FDA504, version 2.01: 7 reactions and 6 genes.

1. carbamate hydro-lyase, EC 4.2.1.104
   Cyanate + H2O => Carbamate  (cytosol)
   Genes: WP_000616247.1 or BC21_RS21510

2. carbamate hydro-lyase, EC 4.2.1.104
   Carbamate + 2 H+ <=> CO2 + Ammonium  (cytosol)
   Genes: WP_000616247.1 or BC21_RS21510

3. Cyanate C-N-lyase
   Cyanate + H+ + Bicarbonate <=> Carbamate + CO2  (cytosol)
   Genes: BC21_RS21510 or WP_000616247.1

4. NADH:hydroxylamine oxidoreductase
   H2O + NAD+ + Ammonium <=> 2 H+ + Hydroxylamine + NADH  (cytosol)
   Genes: WP_000458817.1 or BC21_RS18730

5. nitric oxide dioxygenase, EC 1.14.12.17
   NADH + 2 Nitric oxide + 2 O2 => H+ + NAD+ + 2 Nitrate  (cytosol)
   Genes: 1005470.3.3482_88.peg

6. nitric oxide dioxygenase, EC 1.14.12.17
   NADPH + 2 Nitric oxide + 2 O2 => H+ + NADP+ + 2 Nitrate  (cytosol)
   Genes: 1005470.3.3482_88.peg

7. Ureidoglycolate hydrolase, EC 3.5.3.19
   H2O + 2 H+ + (-)-Ureidoglycolate => CO2 + glyoxylate + 2 Ammonium  (cytosol)
   Genes: BC21_RS20665

Genes: WP_000616247.1, BC21_RS21510, WP_000458817.1, BC21_RS18730, 1005470.3.3482_88.peg, BC21_RS20665

Subsystem: Nitrogen metabolism